One subsystem of AGORA2 Escherichia coli P0301867 7, a genome-scale metabolic model of Escherichia coli P0301867 7, version 2.01: 31 reactions and 29 genes.

reaction | equation | compartment | EC | gene rule | PMID
5-deoxyadenosine nuclosidase | 5-Deoxyadenosine + H2O → 5-deoxyribose + Adenine | cytosol | - | - | -
Trans-aconitate methyltransferase | trans-Aconitate + S-Adenosyl-L-methionine → E-3-carboxy-2-pentenedioate 6-methyl ester + S-Adenosyl-L-homocysteine | cytosol | 2.1.1.144 | ECP03018677_RS08745 | -
acetylornithine transaminase | N(2)-acetyl-L-ornithine + 2-Oxoglutarate ⇌ 2-acetamido-5-oxopentanoate + L-glutamate | cytosol | 2.6.1.11 | 1116070.3.4432_7.peg | -
glutamate 5-kinase | ATP + L-glutamate → ADP + L-Glutamate 5-phosphate | cytosol | 2.7.2.11 | 1116070.3.353.peg | -
Glutamate-5-semialdehyde dehydrogenase, reversible | L-Glutamate 5-phosphate + H+ + NADPH ⇌ L-Glutamate 5-semialdehyde + NADP+ + phosphate | cytosol | 1.2.1.41 | 1116070.3.1304.peg or 1116070.3.354.peg | -
ornithine transacetylase | N(2)-acetyl-L-ornithine + L-glutamate ⇌ N-acetyl-L-glutamate(2-) + Ornithine | cytosol | 2.3.1.35 | 1116070.3.4431_17.peg | -
acetylglutamate kinase | N-acetyl-L-glutamate(2-) + ATP → N-acetyl-L-gamma-glutamyl phosphate(3-) + ADP | cytosol | 2.7.2.8 | ECP03018677_RS22325 | -
Adenosylmethionine Decarboxylase | S-Adenosyl-L-methionine + H+ → S-Adenosylmethioninamine + CO2 | cytosol | 4.1.1.50 | ECP03018677_RS00945 | -
allophanate hydrolase | Allophanate + H2O + 3 H+ → 2 CO2 + 2 Ammonium | cytosol | 3.5.1.54 | ECP03018677_RS03780 and ECP03018677_RS03775 | -
arginine decarboxylase | L-arginine + H+ → agmatinium(2+) + CO2 | cytosol | 4.1.1.19 | ECP03018677_RS23125 or ECP03018677_RS16165 | -
agmatinase | agmatinium(2+) + H2O → Putrescine + Urea | cytosol | 3.5.3.11 | ECP03018677_RS16160 | -
Putrescine Transaminase | 2-Oxoglutarate + Putrescine → 4-Aminobutanal + L-glutamate | cytosol | 2.6.1.29 | ECP03018677_RS17320 | -
Arginine succinyltransferase | L-arginine + Succinyl-CoA → CoA + H+ + N2-Succinyl-L-arginine | cytosol | 2.3.1.109 | ECP03018677_RS10020 | -
Succinylarginine dihydrolase | 2 H2O + 2 H+ + N2-Succinyl-L-arginine → CO2 + 2 Ammonium + N2-Succinyl-L-ornithine | cytosol | 2.6.1.69 | ECP03018677_RS10010 | -
Succinylornithine transaminase | 2-Oxoglutarate + N2-Succinyl-L-ornithine → L-glutamate + N2-Succinyl-L-glutamate 5-semialdehyde | cytosol | 2.6.1.81 | ECP03018677_RS10025 | -
Succinylglutamic semialdehyde dehydrogenase | H2O + NAD+ + N2-Succinyl-L-glutamate 5-semialdehyde → 2 H+ + NADH + N2-Succinyl-L-glutamate | cytosol | 1.2.1.71 | ECP03018677_RS10015 | -
Succinylglutamate desuccinylase | H2O + N2-Succinyl-L-glutamate → L-glutamate + Succinate | cytosol | 3.5.1.96 | ECP03018677_RS10005 | -
Carbamate kinase | ATP + CO2 + Ammonium → ADP + Carbamoyl phosphate + 2 H+ | cytosol | - | ECP03018677_RS02935 or ECP03018677_RS01990 | -
L-Erythro-4-Hydroxyglutamate:2-Oxoglutarate Aminotransferase | 2-Oxoglutarate + erythro-4-hydroxy-L-glutamate(1-) → 4-hydroxy-2-oxoglutarate(2-) + L-glutamate | cytosol | 2.6.1.1 | ECP03018677_RS05365 | -
2-dehydro-3-deoxy-phosphogluconate aldolase | 4-hydroxy-2-oxoglutarate(2-) ⇌ glyoxylate + Pyruvate | cytosol | 4.1.2.14 | ECP03018677_RS10580 and ECP03018677_RS10580 | -
gamma-glutamyl-gamma aminobutyric acid dehydrogenase | gamma-glutamyl-gamma-butyraldehyde + H2O + NADP+ ⇌ gamma-glutamyl-gamma aminobutyric acid + 2 H+ + NADPH | cytosol | 1.2.1.- | ECP03018677_RS07645 | -
Gamma-glutamyl-gamma aminobutyric acid dehydrogenase, NAD | gamma-glutamyl-gamma-butyraldehyde + H2O + NAD+ ⇌ gamma-glutamyl-gamma aminobutyric acid + 2 H+ + NADH | cytosol | 1.2.1.- | ECP03018677_RS07645 | -
methylthioadenosine nucleosidase | 5-Methylthioadenosine + H2O → 5-Methylthio-D-ribose + Adenine | cytosol | 3.2.2.16 | ECP03018677_RS01140 and ECP03018677_RS01140 | -
L-ProlineNADP+ 5-oxidoreductase | NADP+ + L-proline ⇌ 1-Pyrroline-5-carboxylate + 2 H+ + NADPH | cytosol | 1.5.1.2 | ECP03018677_RS02285 | -
L-ProlineNAD+ 5-Oxidoreductase | NAD+ + L-proline → 1-Pyrroline-5-carboxylate + 2 H+ + NADH | cytosol | 1.5.1.2, 1.5.99.8 | ECP03018677_RS02285 | -
Proline Dehydrogenase | FAD + L-proline → 1-Pyrroline-5-carboxylate + FADH2 + H+ | cytosol | 1.5.-.-, 1.5.99.8 | ECP03018677_RS05820 | -
Proline dehydrogenase (trans-4-Hydroxy-L-proline) | trans-4-hydroxy-L-proline + FAD ⇌ L-1-Pyrroline-3-hydroxy-5-carboxylate + FADH2 + H+ | cytosol | 1.5.99.8 | ECP03018677_RS05820 | -
Glutathionylspermidine amidase | Glutathionylspermidine + H2O → Reduced glutathione + Spermidine | cytosol | 3.5.1.78 | ECP03018677_RS16605 | -
Glutathionylspermidine synthetase | ATP + Reduced glutathione + Spermidine → ADP + Glutathionylspermidine + H+ + phosphate | cytosol | 6.3.1.8 | ECP03018677_RS16605 | -
Spermidine acetyltransferase | Acetyl-CoA + Spermidine → N(1)-acetylspermidinium(2+) + CoA + H+ | cytosol | 2.3.1.57 | ECP03018677_RS09170 | -
Spermidine acetyltransferase (N8) | Acetyl-CoA + Spermidine → CoA + H+ + N(8)-acetylspermidinium(2+) | cytosol | 2.3.1.57, 2.6.1.29 | ECP03018677_RS09170 | -

Subsystem: Arginine and proline metabolism